A KEGG organism pathway
Organism: Helicobacter pylori Aklavik86 (Prokaryotes > Bacteria > Campylobacterota > Helicobacter)
The steps and any description are KEGG's general ones. This genome's genes are matched to them by orthology.

[Reactions]
  Pyruvate <=> Acetyl-CoA. Pyruvate + CoA + Oxidized flavodoxin <=> Acetyl-CoA + CO2 + Reduced flavodoxin (R10866, EC 1.2.8.1). Catalysed by pyruvate synthase (flavodoxin) subunit A: porA (HPAKL86_05770); pyruvate synthase (flavodoxin) subunit B: HPAKL86_05775; pyruvate synthase (flavodoxin) subunit C: HPAKL86_05760.
  Acetate <=> Acetyl adenylate. ATP + Acetate <=> Diphosphate + Acetyl adenylate (R00316, EC 6.2.1.1). Catalysed by acetyl-CoA synthetase: HPAKL86_03085.
  Acetyl adenylate <=> Acetyl-CoA. Acetyl adenylate + CoA <=> AMP + Acetyl-CoA (R00236, EC 6.2.1.1). Catalysed by acetyl-CoA synthetase: HPAKL86_03085.

This pathway is Pyruvate metabolism - Helicobacter pylori Aklavik86.
KEGG pathway hpyk00620
Class: Metabolism > Carbohydrate metabolism

[Modules complete in this genome]
  Phosphate acetyltransferase-acetate kinase pathway, acetyl-CoA => acetate (M00579)
  Pyruvate oxidation, pyruvate => acetyl-CoA (M00307)
